Phenylalanine metabolism in Bifidobacteriaceae bacterium NR016
Subsystem of 2026093.4 (emmamglass/bacterialvaginosis_interactions), a genome-scale metabolic model of Bifidobacteriaceae bacterium NR016. It holds 7 reactions and 9 genes.
The model file names no subsystems; reactions are grouped by the subsystem or pathway that their identifiers have in BiGG, VMH, KEGG or MetaCyc, so a group may be only a fragment of its pathway.
Identifiers like pmf:P9303_17651 are KEGG genes, often of other species, which seem to stand in for this genome's matching genes.

1. Phenylpyruvate keto-enol-isomerase, EC 5.3.2.1
   Phenylpyruvate <-> enol-Phenylpyruvate  (cytosol)
   Genes: pmf:P9303_17651

2. Acetaldehyde Dehydrogenase (Acetylating), EC 1.2.1.10
   Acetaldehyde + NAD + CoA <-> NADH + Acetyl-CoA + H+  (cytosol)
   Genes: gva:HMPREF0424_0254

3. Succinyl-CoA:acetyl-CoA C-acyltransferase, EC 2.3.1.-, 2.3.1.16, 2.3.1.174
   Acetyl-CoA + Succinyl-CoA <-> 3-Oxoadipyl-CoA + CoA  (cytosol)
   Genes: mthn:4412656_02929

4. Phenylalanine Transaminase, EC 2.6.1.1, 2.6.1.5, 2.6.1.57
   L-Glutamate + Phenylpyruvate <-> 2-Oxoglutarate + L-Phenylalanine  (cytosol)
   Genes: gva:HMPREF0424_0235 or gva:HMPREF0424_1220

5. 2-phenylacetamide amidohydrolase, EC 3.5.1.4
   2-Phenylacetamide + H2O + H+ <-> NH3 + PACT  (cytosol)
   Genes: lagg:B0E33_10030

6. Phenylacetate-Coa Ligase, EC 6.2.1.30
   PACT + ATP + CoA -> Phenylacetyl-CoA + PPi + AMP + 2 H+  (cytosol)
   Genes: dwd:DSCW_47150 or dba:Dbac_1405

7. N-Benzoylglycine amidohydrolase, EC 3.5.1.32
   Hippurate + H2O <-> Glycine + Benzoate  (cytosol)
   Genes: paf:PAM18_2040